One subsystem of Lactobacillus brevis strain TMW 1.2111 (Tjmoutinho/Lactobacillus), a genome-scale metabolic model of Levilactobacillus brevis: 10 reactions and 5 genes.
The model file names no subsystems; reactions are grouped by the subsystem or pathway that their identifiers have in BiGG, VMH, KEGG or MetaCyc, so a group may be only a fragment of its pathway.

- ATP + PAN <=> ADP + H+ + 4-phosphopantothenate in the cytosol. ATP:pantothenate 4'-phosphotransferase (EC 2.7.1.33), encoded by 1580__SBML_DOTxSBML_DOT__peg_._2106 or 1580__SBML_DOTxSBML_DOT__peg_._2106.
- CTP + L-Cysteine + 4-phosphopantothenate => PPi + CMP + 2 H+ + (R)-4'-Phosphopantothenoyl-L-cysteine in the cytosol. (R)-4'-Phosphopantothenate:L-cysteine ligase (EC 6.3.2.5), encoded by 1580__SBML_DOTxSBML_DOT__peg_._1246.
- ATP + N-Pantothenoylcysteine <=> ADP + H+ + (R)-4'-Phosphopantothenoyl-L-cysteine in the cytosol. ATP:pantothenate 4'-phosphotransferase (EC 2.7.1.33), encoded by 1580__SBML_DOTxSBML_DOT__peg_._2106.
- H+ + (R)-4'-Phosphopantothenoyl-L-cysteine => CO2 + Phosphopantetheine in the cytosol. N-[(R)-4'-Phosphopantothenoyl]-L-cysteine carboxy-lyase (EC 4.1.1.36), encoded by 1580__SBML_DOTxSBML_DOT__peg_._1246 and 1580__SBML_DOTxSBML_DOT__peg_._1246.
- ATP + Phosphopantetheine <=> PPi + Dephospho-CoA in the cytosol. ATP:pantetheine-4'-phosphate adenylyltransferase (EC 2.7.7.3), encoded by 1580__SBML_DOTxSBML_DOT__peg_._1648.
- ATP + Dephospho-CoA => ADP + CoA + H+ in the cytosol. ATP:dephospho-CoA 3'-phosphotransferase (EC 2.7.1.24), encoded by 1580__SBML_DOTxSBML_DOT__peg_._1172.
- ATP + Pantetheine <=> ADP + H+ + Phosphopantetheine in the cytosol. ATP:pantothenate 4'-phosphotransferase (EC 2.7.1.33, 2.7.1.34), encoded by 1580__SBML_DOTxSBML_DOT__peg_._2106.
- ATP + L-Cysteine + 4-phosphopantothenate => PPi + AMP + 2 H+ + (R)-4'-Phosphopantothenoyl-L-cysteine in the cytosol. (R)-4'-Phosphopantothenate:L-cysteine ligase (EC 6.3.2.5, 6.3.2.51), encoded by 1580__SBML_DOTxSBML_DOT__peg_._1246.
- NADP + Pantoate <=> NADPH + H+ + 2-Dehydropantoate in the cytosol. (R)-Pantoate:NADP+ 2-oxidoreductase (EC 1.1.1.169), encoded by 1580__SBML_DOTxSBML_DOT__peg_._2543 or 1580__SBML_DOTxSBML_DOT__peg_._2543.
- CoA + apo-ACP => Adenosine 3-5-bisphosphate + ACP in the cytosol. CoA:apo-[acyl-carrier-protein] pantetheinephosphotransferase (EC 2.7.8.-, 2.7.8.7), no gene assigned.

Genes: 1580__SBML_DOTxSBML_DOT__peg_._1246, 1580__SBML_DOTxSBML_DOT__peg_._1172, 1580__SBML_DOTxSBML_DOT__peg_._1648, 1580__SBML_DOTxSBML_DOT__peg_._2106, 1580__SBML_DOTxSBML_DOT__peg_._2543

Subsystem: Pantothenate and CoA biosynthesis